One subsystem of AGORA2 Escherichia coli KTE31, a genome-scale metabolic model of Escherichia coli KTE31, version 2.01: 7 reactions and 9 genes.

reaction | equation | compartment | EC | gene rule | PMID
(S)-3-Hydroxybutanoyl-coa[c] 3-epimerase | (S)-3-hydroxybutanoyl-CoA(4-) ⇌ (R)-3-hydroxybutanoyl-CoA(4-) | cytosol | 5.1.2.3 | WES_RS20325 or WES_RS06560 | -
Acetyl-CoA:acetoacetyl-CoA transferase, reversible | Acetoacetyl-CoA + Acetate ⇌ Acetoacetate + Acetyl-CoA | cytosol | 2.8.3.8 | (WES_RS07100 or WES_RS11470) and (WES_RS11470 or WES_RS07105) | -
Acetyl-CoA:butyrate-CoA transferase, reversible | Acetate + Butanoyl-CoA ⇌ Acetyl-CoA + Butyrate | cytosol | 2.8.3.8 | (WES_RS11470 or WES_RS07105) and (WES_RS11470 or WES_RS07100) | -
acyl-CoA dehydrogenase (butanoyl-CoA) | crotonoyl-CoA(4-) + H+ + NADH ⇌ Butanoyl-CoA + NAD+ | cytosol | 1.3.8.1 | WES_RS16640 | -
malate decarboxylating oxidoreductase (decarboxylating) | D-Malate + NAD+ → CO2 + NADH + Pyruvate | cytosol | 1.1.1.83 | WES_RS11935 and WES_RS11935 | -
succinate-semialdehyde dehydrogenase (NAD), reversible | H2O + NAD+ + Succinic semialdehyde ⇌ 2 H+ + NADH + Succinate | cytosol | 1.2.1.16, 1.2.1.24 | WES_RS10510 | -
succinate-semialdehyde dehydrogenase (NADP), reversible | H2O + NADP+ + Succinic semialdehyde ⇌ 2 H+ + NADPH + Succinate | cytosol | 1.2.1.16 | WES_RS05390 | -

Subsystem: Butanoate metabolism